Murein Biosynthesis in Clostridium cocleatum DSM 1551
Subsystem of EMBL GEMs Clostridium cocleatum DSM 1551, a genome-scale metabolic model of Clostridium cocleatum DSM 1551. It holds 5 reactions and 6 genes.
The model file names no subsystems; reactions are grouped by the subsystem or pathway that their identifiers have in BiGG, VMH, KEGG or MetaCyc, so a group may be only a fragment of its pathway.

1. Murein polymerizing transglycosylase (MPTG)
   2 Undecaprenyl-diphospho-N-acetylmuramoyl-(N-acetylglucosamine)-L-ala-D-glu-meso-2,6-diaminopimeloyl-D-ala-D-ala [cytosol] → 2 H+ [cytosol] + 2 Undecaprenyl diphosphate [cytosol] + Two linked disacharide pentapeptide murein units (uncrosslinked, middle of chain) [periplasm]
   Genes: WP_092353283.1 or BMW96_RS08010 or BMW96_RS12065 or (murJ and BMW96_RS08010)

2. Murein crosslinking transpeptidase 1A:(A2pm->D-ala) (periplasm) (MCTP1App)
   Two linked disacharide pentapeptide murein units (uncrosslinked, middle of chain) → D-Alanine + Two disacharide linked murein units, pentapeptide crosslinked tetrapeptide (A2pm->D-ala) (middle of chain)  (periplasm)
   Genes: BMW96_RS08010 or BMW96_RS11010

3. Murein D,D-carboxypeptidase (murein5px4p) (periplasm) (MDDCP1pp), EC 3.4.16.4
   H2O + Two disacharide linked murein units, pentapeptide crosslinked tetrapeptide (A2pm->D-ala) (middle of chain) → D-Alanine + Two disacharide linked murein units, tetrapeptide corsslinked tetrapeptide (A2pm->D-ala) (middle of chain)  (periplasm)
   Genes: WP_092352313.1

4. Murein D,D-carboxypeptidase (murein5p5p) (periplasm) (MDDCP3pp), EC 3.4.16.4
   H2O + Two linked disacharide pentapeptide murein units (uncrosslinked, middle of chain) → D-Alanine + Two linked disacharide pentapeptide and tetrapeptide murein units (uncrosslinked, middle of chain)  (periplasm)
   Genes: WP_092352313.1

5. Murein D,D-carboxypeptidase (murein5p4p) (periplasm) (MDDCP4pp), EC 3.4.16.4
   H2O + Two linked disacharide pentapeptide and tetrapeptide murein units (uncrosslinked, middle of chain) → D-Alanine + Two linked disacharide tetrapeptide murein units (uncrosslinked, middle of chain)  (periplasm)
   Genes: WP_092352313.1

Genes: BMW96_RS08010, BMW96_RS11010, WP_092352313.1, WP_092353283.1, BMW96_RS12065, murJ